Pentose and glucuronate interconversions - Saccharolobus islandicus M.16.4
KEGG pathway sid00040
Organism: Saccharolobus islandicus M.16.4 (Prokaryotes > Archaea > Thermoproteota > Saccharolobus)
The steps and any description are KEGG's general ones. This genome's genes are matched to them by orthology.
Class: Metabolism > Carbohydrate metabolism

## Reactions
  UDP-glucose <=> UDP-glucuronate. UDP-glucose + H2O + 2 NAD+ <=> UDP-glucuronate + 2 NADH + 2 H+ (R00286, EC 1.1.1.22). Catalysed by UDPglucose 6-dehydrogenase: M164_0668.
  beta-D-Glucuronoside => D-Glucuronate. H2O + beta-D-Glucuronoside <=> D-Glucuronate + Alcohol (R01478, EC 3.2.1.31). Catalysed by beta-glucuronidase: M164_2321.
  Xylitol <=> D-Xylulose. Xylitol + NAD+ <=> D-Xylulose + NADH + H+ (R01896, EC 1.1.1.14). Catalysed by L-iditol 2-dehydrogenase: M164_2134.
  D-Glucose 1-phosphate => UDP-glucose. UTP + D-Glucose 1-phosphate <=> Diphosphate + UDP-glucose (R00289, EC 2.7.7.9). Catalysed by UTP--glucose-1-phosphate uridylyltransferase: M164_0669.
  2-Dehydro-3-deoxy-D-xylonate => 2,5-Dioxopentanoate. 2-Dehydro-3-deoxy-D-xylonate <=> 2,5-Dioxopentanoate + H2O (R09186, EC 4.2.1.141). Catalysed by 2-dehydro-3-deoxy-D-arabinonate dehydratase: M164_2246.
  2,5-Dioxopentanoate => 2-Oxoglutarate. 2,5-Dioxopentanoate + NADP+ + H2O <=> 2-Oxoglutarate + NADPH + H+ (R00264, EC 1.2.1.26). Catalysed by 2,5-dioxopentanoate dehydrogenase: M164_2247.
  L-Ribulose 5-phosphate <=> L-Xylulose 5-phosphate (R03244, EC 5.1.3.22). Catalysed by L-ribulose-5-phosphate 3-epimerase: M164_2329.
